AGORA2 Enterococcus faecium UAA1007: Inositol phosphate metabolism
Organism: Enterococcus faecium UAA1007
3 reactions and 1 gene.

reaction | equation | compartment | EC | gene rule | PMID
Myo-Inositol 1-Phosphatase | H2O + 1D-myo-inositol 1-phosphate(2-) → myo-inositol + phosphate | cytosol | 3.1.3.25 | U9M_RS11080 | -
Myo-Inositol 3-Phosphatase | H2O + 1D-myo-inositol 3-phosphate(2-) → myo-inositol + phosphate | cytosol | 3.1.3.25 | U9M_RS11080 | -
Myo-Inositol 4-Phosphatase | H2O + 1D-myo-inositol 4-phosphate(2-) → myo-inositol + phosphate | cytosol | 3.1.3.25 | U9M_RS11080 | -